AGORA2 Staphylococcus aureus M0364: Biotin metabolism
Organism: Staphylococcus aureus M0364
4 reactions and 5 genes.

- L-alanine + H+ + Pimeloyl-CoA ⇌ 8-Amino-7-oxononanoate + CO2 + CoA in the cytosol. 8-amino-7-oxononanoate synthase (EC 2.3.1.47), no gene assigned.
- 8-Amino-7-oxononanoate + S-Adenosyl-L-methionine ⇌ S-Adenosyl-4-methylthio-2-oxobutanoate + 7,8-Diaminononanoate in the cytosol. adenosylmethionine-8-amino-7-oxononanoate transaminase (EC 2.6.1.62), encoded by 1157026.3.2352.peg.
- Holocarboxylase (biotin covalent bound to Lys residue of apoC) + ATP + Bicarbonate → ADP + Carboxybiotin-carboxyl-carrier protein + H+ + phosphate in the cytosol. biotin-carboxyl-carrier-protein:carbon-dioxide ligase (ADP-forming), encoded by SYU_RS11175 and SYU_RS10825 and unknown gene and SYU_RS11170.
- S-Adenosyl-L-methionine + Dethiobiotin + Sulfur → Biotin + 5-Deoxyadenosine + H+ + L-methionine in the cytosol. Biotin synthase (EC 2.8.1.6), encoded by 1157026.3.2351.peg.